One subsystem of MegaModel for ASV00001 from 2 GCFs (ModelSEED/ProjectNotebooks), a genome-scale metabolic model of an organism or community that the file does not name: 19 reactions and 31 genes.
The model file names no subsystems; reactions are grouped by the subsystem or pathway that their identifiers have in BiGG, VMH, KEGG or MetaCyc, so a group may be only a fragment of its pathway.

- L-aspartate + IMP + GTP → N6-(1,2-Dicarboxyethyl)-AMP + GDP + 2 H+ + phosphate in the cytosol. Adenylosuccinate Synthase (EC 6.3.4.4), encoded by A4V09_RS14910. Rhea 15756; KEGG R01135; MetaNetX MNXR95495.
- N6-(1,2-Dicarboxyethyl)-AMP ⇌ Fumarate + AMP in the cytosol. adenylsuccinate lyase (EC 4.3.2.2), encoded by A4V09_RS14930. Rhea 16856; KEGG R01083; MetaNetX MNXR95493.
- (S)-2-[5-Amino-1-(5-phospho-D-ribosyl)imidazole-4-carboxamido]succinate ⇌ 5-Amino-1-(5-Phospho-D-ribosyl)imidazole-4-carboxamide + Fumarate in the cytosol. adenylosuccinate lyase (EC 4.3.2.2), encoded by A4V09_RS14930. MetaNetX MNXR95494.
- 10-Formyltetrahydrofolate + 5-Amino-1-(5-Phospho-D-ribosyl)imidazole-4-carboxamide ⇌ 5-Formamido-1-(5-phospho-D-ribosyl)imidazole-4-carboxamide + 5,6,7,8-Tetrahydrofolate in the cytosol. Phosphoribosylaminoimidazolecarboxamide Formyltransferase (EC 2.1.2.3), encoded by A4V09_RS13310 and A4V09_RS13310. Rhea 22195; KEGG R04560; MetaNetX MNXR95639.
- H2O + IMP ⇌ 5-Formamido-1-(5-phospho-D-ribosyl)imidazole-4-carboxamide in the cytosol. IMP Cyclohydrolase (EC 2.1.2.3, 3.5.4.10), encoded by A4V09_RS13310 and A4V09_RS13310. Rhea 18448; KEGG R01127; MetaNetX MNXR100783.
- Carbamoyl phosphate + L-aspartate → N-Carbamoyl-L-aspartate + H+ + phosphate in the cytosol. aspartate carbamoyltransferase (EC 2.1.3.2), encoded by A4V09_RS04950 or A4V09_RS04955. Rhea 20016; KEGG R01397; MetaNetX MNXR96080.
- (S)-dihydroorotate + H2O ⇌ N-Carbamoyl-L-aspartate + H+ in the cytosol. Dihydroorotase (EC 3.5.2.3), encoded by A4V09_RS11195. Rhea 24299; KEGG R01993; MetaNetX MNXR97428.
- ATP + L-glutamine + H2O + UTP → ADP + CTP + L-glutamate + 2 H+ + phosphate in the cytosol. CTP Synthase (Glutamine) (EC 6.3.4.2), encoded by A4V09_RS20360. Rhea 26429; KEGG R00573; MetaNetX MNXR96945.
- (S)-dihydroorotate + Ubiquinone-8 → Orotate + Ubiquinol-8 in the cytosol. dihydoorotic acid dehydrogenase (quinone8) (EC 1.3.5.2), encoded by A4V09_RS11185 and A4V09_RS11180. MetaNetX MNXR68704.
- Menaquinone 8 + (S)-dihydroorotate → Menaquinol 8 + Orotate in the cytosol. dihydroorotic acid (menaquinone-8) (EC 1.3.5.2), encoded by A4V09_RS11185 and A4V09_RS11180. MetaNetX MNXR26702.
- L-glutamine + H2O + 5-Phospho-alpha-D-ribose 1-diphosphate → 5-Phospho-beta-D-ribosylamine + L-glutamate + Diphosphate in the cytosol. Glutamine Phosphoribosyldiphosphate Amidotransferase (EC 2.4.2.14), encoded by A4V09_RS20340 or A4V09_RS13255. Rhea 14908; KEGG R01072; MetaNetX MNXR100287.
- H2O + IMP + NAD+ → H+ + NADH + Xanthosine 5-phosphate in the cytosol. IMP Dehydrogenase (EC 1.1.1.205), encoded by A4V09_RS02305 or A4V09_RS15180 or A4V09_RS04285. Rhea 11711; KEGG R01130; MetaNetX MNXR100830.
- Xanthosine 5-phosphate + ATP + L-glutamine + H2O → AMP + L-glutamate + GMP + 2 H+ + Diphosphate in the cytosol. GMP Synthase (EC 6.3.5.2), encoded by A4V09_RS22370 or A4V09_RS22355 or A4V09_RS13345. Rhea 11683; KEGG R01231; MetaNetX MNXR100384.
- dATP + GMP ⇌ dADP + GDP in the cytosol. guanylate kinase (GMPdATP) (EC 2.7.4.8), encoded by A4V09_RS20790 or A4V09_RS07960. MetaNetX MNXR69139.
- Orotidine 5-phosphate + H+ → CO2 + UMP in the cytosol. Orotidine-5-Phosphate Decarboxylase (EC 4.1.1.23), encoded by A4V09_RS11190. Rhea 11599; KEGG R00965; MetaNetX MNXR102190.
- 5-amino-1-(5-phospho-D-ribosyl)imidazole-4-carboxylate + L-aspartate + ATP → (S)-2-[5-Amino-1-(5-phospho-D-ribosyl)imidazole-4-carboxamido]succinate + ADP + H+ + phosphate in the cytosol. phosphoribosylaminoimidazolesuccinocarboxamide synthase (EC 6.3.2.6), encoded by A4V09_RS14935. MetaNetX MNXR103158.
- ATP + N2-Formyl-N1-(5-phospho-D-ribosyl)glycinamide + L-glutamine + H2O → ADP + 2-(Formamido)-N1-(5-phospho-D-ribosyl)acetamidine + L-glutamate + H+ + phosphate in the cytosol. Phosphoribosylformylglycinamidine Synthase (EC 6.3.5.3), encoded by A4V09_RS13125 and A4V09_RS13125 and unknown gene. MetaNetX MNXR103165.
- 2-(Formamido)-N1-(5-phospho-D-ribosyl)acetamidine + ATP → ADP + 5-amino-1-(5-phospho-D-ribosyl)imidazole + 2 H+ + phosphate in the cytosol. phosphoribosylaminoimidazole synthase (EC 6.3.3.1), encoded by A4V09_RS11145. MetaNetX MNXR103157.
- alpha-D-Ribose 5-phosphate + uracil ⇌ Pseudouridine 5-phosphate + H2O in the cytosol. yUMP synthetase (EC 4.2.1.70), encoded by (A4V09_RS11830 and (A4V09_RS10230 or A4V09_RS11230)) or unknown genes and (A4V09_RS06905 or A4V09_RS12545 or A4V09_RS09360) and A4V09_RS06205 and unknown gene and A4V09_RS06230). MetaNetX MNXR70083.

Genes: A4V09_RS14930, A4V09_RS14910, A4V09_RS13310, A4V09_RS04950, A4V09_RS04955, A4V09_RS20360, A4V09_RS11185, A4V09_RS11180, A4V09_RS11195, A4V09_RS20790, A4V09_RS07960, A4V09_RS20340, A4V09_RS13255, A4V09_RS22370, A4V09_RS22355, A4V09_RS13345, A4V09_RS02305, A4V09_RS15180, A4V09_RS04285, A4V09_RS11190, A4V09_RS11145, A4V09_RS14935, A4V09_RS13125, A4V09_RS11830, A4V09_RS10230, A4V09_RS11230, A4V09_RS06905, A4V09_RS12545, A4V09_RS09360, A4V09_RS06205, A4V09_RS06230

Subsystem: Purine and Pyrimidine Biosynthesis